Starch and sucrose metabolism in Bacteroides clarus (metagenomic species pangenome msp_0063)
Subsystem of Gut microbiome atlas model msp_0063, a genome-scale metabolic model of Bacteroides clarus (metagenomic species pangenome msp_0063). It holds 25 reactions.
The model file names no subsystems; reactions are grouped by the subsystem or pathway that their identifiers have in BiGG, VMH, KEGG or MetaCyc, so a group may be only a fragment of its pathway.

1. beta-D-Glucoside glucohydrolase, EC 3.2.1.21
   H2O + CELB → 2 beta-D-Glucose  (cytosol)

2. 1,4-beta-D-Glucan glucohydrolase, EC 3.2.1.74, 3.2.1.21
   H2O + CELB → 2 D-Glucose  (cytosol)

3. Cellobiose:orthophosphate alpha-D-glucosyltransferase, EC 2.4.1.20
   Phosphate + H+ + CELB ⇌ D-Glucose + Glucose-1-phosphate  (cytosol)

4. Maltose:orthophosphate 1-beta-D-glucosyltransferase, EC 2.4.1.8
   Phosphate + H+ + Maltose ⇌ D-Glucose + beta-D-Glucose 1-phosphate  (cytosol)

5. Amylomaltase (maltotriose), EC 2.4.1.25
   Maltose + Amylotriose ⇌ D-Glucose + Maltotetraose  (cytosol)

6. Amylomaltase (maltotetraose), EC 2.4.1.25
   Maltose + Maltotetraose ⇌ D-Glucose + Maltopentaose  (cytosol)

7. Amylomaltase (maltopentaose), EC 2.4.1.25
   Maltose + Maltopentaose ⇌ D-Glucose + Maltohexaose  (cytosol)

8. beta-D-Glucose 1-phosphate 1,6-phosphomutase, EC 5.4.2.6
   beta-D-Glucose 1-phosphate ⇌ beta-D-Glucose 6-phosphate  (cytosol)

9. ATP:alpha-D-glucose-1-phosphate adenyltransferase, EC 2.7.7.27
   ATP + Glucose-1-phosphate ⇌ PPi + ADPglucose  (cytosol)

10. CTP:D-glucose-1-phosphate cytidylyltransferase, EC 2.7.7.33
   CTP + Glucose-1-phosphate ⇌ PPi + CDP-glucose  (cytosol)

11. 1,4-alpha-D-Glucan:orthophosphate alpha-D-glucosyltransferase, EC 2.4.1.1
   Phosphate + H+ + Starch ⇌ Glucose-1-phosphate + Amylose  (cytosol)

12. UDPglucose:D-fructose-6-phosphate 2-alpha-D-glucosyltransferase, EC 2.4.1.14
   UDP-glucose + D-fructose-6-phosphate ⇌ UDP + 6-Phosphosucrose  (cytosol)

13. Sucrose 6-phosphate fructohydrolase, EC 3.2.1.26
   H2O + 6-Phosphosucrose → D-glucose-6-phosphate + D-Fructose  (cytosol)

14. UDPglucose:D-fructose 2-alpha-D-glucosyltransferase, EC 2.4.1.13
   UDP-glucose + D-Fructose ⇌ UDP + Sucrose  (cytosol)

15. Protein-N(pai)-phosphohistidine:sugar N(pai)-phosphotransferase, EC 2.7.1.69
   H+ + Sucrose + Protein N-pros-phosphohistidine → 6-Phosphosucrose + Protein histidine  (cytosol)

16. alpha,alpha-Trehalose-6-phosphate phosphoglucohydrolase, EC 3.2.1.122, 3.2.1.93
   H2O + Trehalose 6-phosphate → D-Glucose + D-glucose-6-phosphate  (cytosol)

17. UDP-D-glucuronate carboxy-lyase, EC 4.1.1.35
   H+ + UDPglucuronate ⇌ CO2 + UDP-xylose  (cytosol)

18. UDPglucuronate 4-epimerase, EC 5.1.3.6
   UDPglucuronate ⇌ UDPgalacturonate  (cytosol)

19. Dextrin 6-alpha-D-glucanohydrolase, EC 3.2.1.33
   H2O + Starch → D-Glucose + Amylose  (cytosol)

20. Cyclomaltodextrin dextrin-hydrolase (decyclizing), EC 3.2.1.54
   H2O + Cyclomaltodextrin → Maltodextrin  (cytosol)

21. D-Glucoside glucohydrolase, EC 3.2.1.21
   H2O + D-Glucoside → D-Glucose + ROH  (cytosol)

22. 1,4-alpha-D-Glucan maltohydrolase, EC 3.2.1.2
   Starch → 4 D-Glucose + Maltose  (cytosol)

23. alpha-D-Glucoside glucohydrolase, EC 3.2.1.20
   H2O + Maltose → 2 D-Glucose  (cytosol)

24. Maltose alpha-D-glucosylmutase, EC 5.4.99.16
   Maltose ⇌ TRHL  (cytosol)

25. alpha,alpha-Trehalose glucohydrolase, EC 3.2.1.28
   H2O + TRHL → 2 D-Glucose  (cytosol)